adeninyl adenosylcobamide biosynthesis from adenosylcobinamide-GDP in an organism or community that the file does not name
Subsystem of Andres (Talon-Jost/SynCom), a genome-scale metabolic model of an organism or community that the file does not name. It holds 6 reactions and 2 genes.

1. Nicotinate-nucleotide:dimethylbenzimidazole phospho-D-ribosyltransferase, EC 2.4.2.21
   Nicotinate ribonucleotide + Dimethylbenzimidazole <=> H+ + Niacin + alpha-Ribazole 5'-phosphate  (cytosol)
   Genes: gnl_DSMZ_unitig_0_quiver_consensus_5089269_5088217

2. alpha-ribazole 5-phosphate phosphatase, EC 3.1.3.73
   H2O + alpha-Ribazole 5'-phosphate => Phosphate + alpha-Ribazole  (cytosol)

3. Adenosylcobalamin 5'-phosphate synthase, EC 2.7.8.26
   alpha-Ribazole + Adenosylcobinamide-GDP <=> H+ + GMP + Calomide  (cytosol)
   Genes: gnl_DSMZ_unitig_0_quiver_consensus_5087640_5086972

4. Nicotinate-nucleotide 5-hydroxybenzimidazole phosphoribosyltransferase, EC 2.4.2.21
   Nicotinate ribonucleotide + 5-hydroxybenzimidazole => H+ + Niacin + N1-(5-Phospho-alpha-D-ribosyl)-5-hydroxybenzimidazole  (cytosol)
   Genes: gnl_DSMZ_unitig_0_quiver_consensus_5089269_5088217

5. adenosylcobinamide-GDP ribazoletransferase, EC 2.7.8.26
   Adenosylcobinamide-GDP + N1-(5-Phospho-alpha-D-ribosyl)-5-hydroxybenzimidazole => H+ + GMP + Coalpha-[alpha-(5-hydroxybenzimidazolyl)]-Cobeta-adenosylcobamide 5'-phosphate  (cytosol)
   Genes: gnl_DSMZ_unitig_0_quiver_consensus_5087640_5086972

6. adenosylcobalamin/?-ribazole phosphatase, EC 3.1.3.73
   H2O + Coalpha-[alpha-(5-hydroxybenzimidazolyl)]-Cobeta-adenosylcobamide 5'-phosphate => Phosphate + Coalpha-[alpha-(5-hydroxybenzimidazolyl)]-Cobeta-adenosylcobamide  (cytosol)

Genes: gnl_DSMZ_unitig_0_quiver_consensus_5089269_5088217, gnl_DSMZ_unitig_0_quiver_consensus_5087640_5086972